Chloroalkane and chloroalkene degradation in Lactobacillus ultunensis DSM 16047
Subsystem of Lactobacillus ultunensis DSM 16047 (Tjmoutinho/Lactobacillus), a genome-scale metabolic model of Lactobacillus ultunensis DSM 16047. It holds 3 reactions and 3 genes.
The model file names no subsystems; reactions are grouped by the subsystem or pathway that their identifiers have in BiGG, VMH, KEGG or MetaCyc, so a group may be only a fragment of its pathway.

reaction | equation | compartment | EC | gene rule | PMID
rxn14054_c: trans-3-Chloro-2-propene-1-ol:NAD+ oxidoreductase | NAD + trans-3-Chloro-2-propene-1-ol ⇌ NADH + H+ + 3-Chloroallyl aldehyde | cytosol | 1.1.1.1 | 525365_._8_._peg_._1084 or 525365_._8_._peg_._687 | -
rxn14089_c: cis-3-Chloro-2-propene-1-ol:NAD+ oxidoreductase | NAD + cis-3-Chloro-2-propene-1-ol ⇌ NADH + H+ + cis-3-Chloroallyl aldehyde | cytosol | 1.1.1.1 | 525365_._8_._peg_._1084 or 525365_._8_._peg_._687 | -
rxn00428_c: dichloromethane chloride-lyase (adding H2O; chloride-hydrolysing; formaldehyde-forming) | H2O + Dichloromethane ⇌ Formaldehyde + 2 H+ + 2 Cl- | cytosol | 4.5.1.3 | 525365_._8_._peg_._1669 | -

Genes: 525365_._8_._peg_._1084, 525365_._8_._peg_._687, 525365_._8_._peg_._1669